Porphyrin metabolism - Enterococcus faecalis ATCC 29212
KEGG pathway efq00860
Organism: Enterococcus faecalis ATCC 29212 (Prokaryotes > Bacteria > Bacilli > Enterococcus)
Projected from a reference pathway through KEGG orthologs, so not all of it need apply to this organism.
Class: Metabolism > Metabolism of cofactors and vitamins

[Reactions]
* Coproporphyrinogen III => Protoporphyrinogen IX. Coproporphyrinogen III + 2 S-Adenosyl-L-methionine <=> Protoporphyrinogen IX + 2 CO2 + 2 L-Methionine + 2 5'-Deoxyadenosine (R06895, EC 1.3.98.3). Catalysed by oxygen-independent coproporphyrinogen III oxidase: DR75_369.
* Cob(II)yrinate a,c diamide => Adenosyl cobyrinate a,c diamide. 2 ATP + 2 Cob(II)yrinate a,c diamide + [Reduced NADPH---hemoprotein reductase] <=> 2 Triphosphate + 2 Adenosyl cobyrinate a,c diamide + [Oxidized NADPH---hemoprotein reductase] (R12184, EC 2.5.1.17). Catalysed by cob(I)alamin adenosyltransferase: yvqK (DR75_637).
* Cob(I)yrinate a,c diamide => Adenosyl cobyrinate a,c diamide. Cob(I)yrinate a,c diamide + ATP <=> Adenosyl cobyrinate a,c diamide + Triphosphate (R05220, EC 2.5.1.17). Catalysed by cob(I)alamin adenosyltransferase: yvqK.
* Cob(I)alamin => Cobamide coenzyme. ATP + Cob(I)alamin <=> Triphosphate + Cobamide coenzyme (R01492, EC 2.5.1.17). Catalysed by cob(I)alamin adenosyltransferase: yvqK.
* Cobinamide => Adenosyl cobinamide. ATP + Cobinamide <=> Triphosphate + Adenosyl cobinamide (R07268, EC 2.5.1.17). Catalysed by cob(I)alamin adenosyltransferase: yvqK.
